Cardiolipin Biosynthesis CL(11:0/17:0/18:2(9Z,11Z)/i-19:0) (SMP0610463)

Organism: Rattus norvegicus
Category: Metabolite Pathway / Metabolic
Propagated by homology from SMP0184935

Summary
Cardiolipin (CL) is an important component of the inner mitochondrial membrane where it constitutes about 20% of the total lipid composition. It is essential for the optimal function of numerous enzymes that are involved in mitochondrial energy metabolism (Wikipedia). Cardiolipin biosynthesis occurs mainly in the mitochondria, but there also exists an alternative synthesis route for CDP-diacylglycerol that takes place in the endoplasmic reticulum. This second route may supplement this pathway. All membrane-localized enzymes are coloured dark green in the image. First, dihydroxyacetone phosphate (or glycerone phosphate) from glycolysis is used by the cytosolic enzyme glycerol-3-phosphate dehydrogenase [NAD(+)] to synthesize sn-glycerol 3-phosphate. Second, the mitochondrial outer membrane enzyme glycerol-3-phosphate acyltransferase esterifies an acyl-group to the sn-1 position of sn-glycerol 3-phosphate to form 1-acyl-sn-glycerol 3-phosphate (lysophosphatidic acid or LPA). Third, the enzyme 1-acyl-sn-glycerol-3-phosphate acyltransferase converts LPA into phosphatidic acid (PA or 1,2-diacyl-sn-glycerol 3-phosphate) by esterifying an acyl-group to the sn-2 position of the glycerol backbone. PA is then transferred to the inner mitochondrial membrane to continue cardiolipin synthesis. Fourth, magnesium-dependent phosphatidate cytidylyltransferase catalyzes the conversion of PA into CDP-diacylglycerol. Fifth, CDP-diacylglycerol--glycerol-3-phosphate 3-phosphatidyltransferase synthesizes phosphatidylglycerophosphate (PGP). Sixth, phosphatidylglycerophosphatase and protein-tyrosine phosphatase dephosphorylates PGP to form phosphatidylglycerol (PG). Last, cardiolipin synthase catalyzes the synthesis of cardiolipin by transferring a phosphatidyl group from a second CDP-diacylglycerol to PG. It requires a divalent metal cation cofactor.

References
PMID 15057822, PMID 22673903, PMID 15489334, PMID 15632090